# Biosynthesis of cofactors - Cereibacter azotoformans (part 2 of 2)
KEGG pathway cazt01240
Organism: Cereibacter azotoformans (Prokaryotes > Bacteria > Alphaproteobacteria > Cereibacter)
Projected from a reference pathway through KEGG orthologs, so not all of it need apply to this organism.

[Pimeloyl-ACP biosynthesis, BioC-BioH pathway, malonyl-ACP => pimeloyl-ACP (module M00572, partly present)]
3. 3-Ketoglutaryl-[acp] methyl ester => 3-Hydroxyglutaryl-[acp] methyl ester. 3-Ketoglutaryl-[acp] methyl ester + NADPH + H+ <=> 3-Hydroxyglutaryl-[acp] methyl ester + NADP+ (R10116, EC 1.1.1.100). Catalysed by 3-oxoacyl-[acyl-carrier protein] reductase: fabG (LV780_04990), LV780_08815, LV780_09180, LV780_16200.
4. 3-Hydroxyglutaryl-[acp] methyl ester => Enoylglutaryl-[acp] methyl ester. 3-Hydroxyglutaryl-[acp] methyl ester <=> Enoylglutaryl-[acp] methyl ester + H2O (R10117, EC 4.2.1.59). Catalysed by 3-hydroxyacyl-[acyl-carrier-protein] dehydratase: fabZ (LV780_09625).
5. Enoylglutaryl-[acp] methyl ester => Glutaryl-[acp] methyl ester. Enoylglutaryl-[acp] methyl ester + NADPH + H+ <=> Glutaryl-[acp] methyl ester + NADP+ (R10118, EC 1.3.1.10). Catalysed by enoyl-[acyl-carrier protein] reductase I: fabI (LV780_04605), fabI (LV780_14570), LV780_16000.
6. Glutaryl-[acp] methyl ester => 3-Ketopimeloyl-[acp] methyl ester. Glutaryl-[acp] methyl ester + Malonyl-[acyl-carrier protein] <=> 3-Ketopimeloyl-[acp] methyl ester + CO2 + Acyl-carrier protein (R10119, EC 2.3.1.179, 2.3.1.41). Catalysed by 3-oxoacyl-[acyl-carrier-protein] synthase I: fabB; 3-oxoacyl-[acyl-carrier-protein] synthase II: fabF.
7. 3-Ketopimeloyl-[acp] methyl ester => 3-Hydroxypimeloyl-[acp] methyl ester. 3-Ketopimeloyl-[acp] methyl ester + NADPH + H+ <=> 3-Hydroxypimeloyl-[acp] methyl ester + NADP+ (R10120, EC 1.1.1.100). Catalysed by 3-oxoacyl-[acyl-carrier protein] reductase: fabG, LV780_08815, LV780_09180, LV780_16200.
8. 3-Hydroxypimeloyl-[acp] methyl ester => Enoylpimeloyl-[acp] methyl ester. 3-Hydroxypimeloyl-[acp] methyl ester <=> Enoylpimeloyl-[acp] methyl ester + H2O (R10121, EC 4.2.1.59). Catalysed by 3-hydroxyacyl-[acyl-carrier-protein] dehydratase: fabZ.
9. Enoylpimeloyl-[acp] methyl ester => Pimeloyl-[acyl-carrier protein] methyl ester. Enoylpimeloyl-[acp] methyl ester + NADPH + H+ <=> Pimeloyl-[acyl-carrier protein] methyl ester + NADP+ (R10122, EC 1.3.1.10). Catalysed by enoyl-[acyl-carrier protein] reductase I: fabI, LV780_16000.
10. Pimeloyl-[acyl-carrier protein] methyl ester => Pimeloyl-[acyl-carrier protein]. Reaction R09725. No gene is listed for this step.

[Tetrahydrofolate biosynthesis, mediated by ribA and trpF, GTP => THF (module M00840, partly present)]
1. GTP => 2,5-Diamino-6-(5-phospho-D-ribosylamino)pyrimidin-4(3H)-one. Reaction R00425 (ribA, ribB), as in step 1 of module M00125.
2. 2,5-Diamino-6-(5-phospho-D-ribosylamino)pyrimidin-4(3H)-one => Dihydroneopterin phosphate. Reaction R11072. No gene is listed for this step.
3. Dihydroneopterin phosphate => 7,8-Dihydroneopterin. Reaction R04621. No gene is listed for this step.
4. 7,8-Dihydroneopterin => 6-(Hydroxymethyl)-7,8-dihydropterin. 7,8-Dihydroneopterin <=> Glycolaldehyde + 6-(Hydroxymethyl)-7,8-dihydropterin (R03504, EC 4.1.2.25). Catalysed by 7,8-dihydroneopterin aldolase/epimerase/oxygenase: LV780_02955.
5. 6-(Hydroxymethyl)-7,8-dihydropterin => 6-Hydroxymethyl-7,8-dihydropterin diphosphate. ATP + 6-(Hydroxymethyl)-7,8-dihydropterin <=> AMP + 6-Hydroxymethyl-7,8-dihydropterin diphosphate (R03503, EC 2.7.6.3). Catalysed by 2-amino-4-hydroxy-6-hydroxymethyldihydropteridine diphosphokinase: folK (LV780_11840).
6. From the product of step 4: 6-(Hydroxymethyl)-7,8-dihydropterin => Dihydropteroate. 6-(Hydroxymethyl)-7,8-dihydropterin + 4-Aminobenzoate <=> Dihydropteroate + H2O (R03066, EC 2.5.1.15). Catalysed by dihydropteroate synthase: folP (LV780_02960).
7. From the product of step 5: 6-Hydroxymethyl-7,8-dihydropterin diphosphate => Dihydropteroate. 6-Hydroxymethyl-7,8-dihydropterin diphosphate + 4-Aminobenzoate <=> Diphosphate + Dihydropteroate (R03067, EC 2.5.1.15). Catalysed by dihydropteroate synthase: folP.
8. Dihydropteroate => Dihydrofolate. ATP + Dihydropteroate + L-Glutamate <=> ADP + Orthophosphate + Dihydrofolate (R02237, EC 6.3.2.12, 6.3.2.17). Catalysed by dihydrofolate synthase / folylpolyglutamate synthase: LV780_12945.
9. Dihydrofolate <=> Tetrahydrofolate. Tetrahydrofolate + NAD+ <=> Dihydrofolate + NADH + H+ (R00936, EC 1.5.1.3). Catalysed by dihydrofolate reductase: LV780_03520. Alternatively: Tetrahydrofolate + NADP+ <=> Dihydrofolate + NADPH + H+ (R00939, EC 1.5.1.3). Catalysed by dihydrofolate reductase: LV780_03520.

[Ubiquinone biosynthesis, O2-independent, prokaryotes, chorismate (+ polyprenyl-PP) => ubiquinol (module M00989, partly present)]
1. Chorismate <=> 4-Hydroxybenzoate. Reaction R01302. No gene is listed for this step.
2. 4-Hydroxybenzoate + all-trans-Polyprenyl diphosphate => 4-Hydroxy-3-polyprenylbenzoate. all-trans-Polyprenyl diphosphate + 4-Hydroxybenzoate <=> 4-Hydroxy-3-polyprenylbenzoate + Diphosphate (R05000, EC 2.5.1.39). Catalysed by 4-hydroxybenzoate polyprenyltransferase: ubiA (LV780_00895).
3. 4-Hydroxy-3-polyprenylbenzoate => 2-Polyprenylphenol. 2-Polyprenylphenol + CO2 <=> 4-Hydroxy-3-polyprenylbenzoate (R04985, EC 4.1.1.98). Catalysed by 4-hydroxy-3-polyprenylbenzoate decarboxylase: LV780_10875; flavin prenyltransferase: LV780_10880.
4. 2-Polyprenylphenol => 2-Polyprenyl-6-hydroxyphenol. 2-Polyprenylphenol + Prephenate + Acceptor <=> 2-Polyprenyl-6-hydroxyphenol + Phenylpyruvate + CO2 + Reduced acceptor (R13439, EC 1.97.1.15). Catalysed by 2-(all-trans-polyprenyl)phenol 6-hydroxylase (prephenate) UbiU: LV780_10865; 2-(all-trans-polyprenyl)phenol 6-hydroxylase (prephenate) UbiV: LV780_10860.
5. 2-Polyprenyl-6-hydroxyphenol => 2-Polyprenyl-6-methoxyphenol. 2-Polyprenyl-6-hydroxyphenol + S-Adenosyl-L-methionine <=> 2-Polyprenyl-6-methoxyphenol + S-Adenosyl-L-homocysteine (R08769, EC 2.1.1.222). Catalysed by 2-polyprenyl-6-hydroxyphenyl methylase / 3-demethylubiquinone-9 3-methyltransferase: ubiG (LV780_14195).
6. 2-Polyprenyl-6-methoxyphenol => 2-Methoxy-6-all-trans-polyprenyl-1,4-benzoquinol. 2-Polyprenyl-6-methoxyphenol + Prephenate + Acceptor <=> 2-Methoxy-6-all-trans-polyprenyl-1,4-benzoquinol + Phenylpyruvate + CO2 + Reduced acceptor (R13440, EC 1.97.1.15). Catalysed by 2-(all-trans-polyprenyl)phenol 6-hydroxylase (prephenate) UbiU: LV780_10865; 2-(all-trans-polyprenyl)phenol 6-hydroxylase (prephenate) UbiV: LV780_10860.
7. 2-Methoxy-6-all-trans-polyprenyl-1,4-benzoquinol => 5-Methoxy-2-methyl-3-(all-trans-polyprenyl)benzene-1,4-diol. S-Adenosyl-L-methionine + 2-Methoxy-6-all-trans-polyprenyl-1,4-benzoquinol <=> S-Adenosyl-L-homocysteine + 5-Methoxy-2-methyl-3-(all-trans-polyprenyl)benzene-1,4-diol (R09737, EC 2.1.1.201). Catalysed by demethylmenaquinone methyltransferase / 2-methoxy-6-polyprenyl-1,4-benzoquinol methylase: ubiE (LV780_15080).
8. 5-Methoxy-2-methyl-3-(all-trans-polyprenyl)benzene-1,4-diol => 3-Demethylubiquinol. 5-Methoxy-2-methyl-3-(all-trans-polyprenyl)benzene-1,4-diol + Prephenate + Acceptor <=> 3-Demethylubiquinol + Phenylpyruvate + CO2 + Reduced acceptor (R13441, EC 1.97.1.15). Catalysed by 2-(all-trans-polyprenyl)phenol 6-hydroxylase (prephenate) UbiU: LV780_10865; 2-(all-trans-polyprenyl)phenol 6-hydroxylase (prephenate) UbiV: LV780_10860.
9. 3-Demethylubiquinol => Ubiquinol. S-Adenosyl-L-methionine + 3-Demethylubiquinol <=> S-Adenosyl-L-homocysteine + Ubiquinol (R12657, EC 2.1.1.64). Catalysed by 2-polyprenyl-6-hydroxyphenyl methylase / 3-demethylubiquinone-9 3-methyltransferase: ubiG.

[De novo pyrimidine biosynthesis, glutamine (+ PRPP) => UMP (module M00051, partly present)]
1. L-Glutamine => Carbamoyl phosphate. 2 ATP + L-Glutamine + HCO3- + H2O <=> 2 ADP + Orthophosphate + L-Glutamate + Carbamoyl phosphate (R00575, EC 6.3.5.5). Catalysed by carbamoyl-phosphate synthase large subunit: carB (LV780_01595); carbamoyl-phosphate synthase small subunit: carA (LV780_03025).
2. Carbamoyl phosphate => N-Carbamoyl-L-aspartate. Carbamoyl phosphate + L-Aspartate <=> Orthophosphate + N-Carbamoyl-L-aspartate (R01397, EC 2.1.3.2). Catalysed by aspartate carbamoyltransferase catalytic subunit: LV780_00925.
3. N-Carbamoyl-L-aspartate => (S)-Dihydroorotate. (S)-Dihydroorotate + H2O <=> N-Carbamoyl-L-aspartate (R01993, EC 3.5.2.3). Catalysed by dihydroorotase: pyrC (LV780_00920), pyrC (LV780_01415).
4. (S)-Dihydroorotate => Orotate. (S)-Dihydroorotate + Quinone <=> Orotate + Hydroquinone (R01868, EC 1.3.5.2). Catalysed by dihydroorotate dehydrogenase: LV780_12800.
5. Orotate + 5-Phospho-alpha-D-ribose 1-diphosphate => Orotidine 5'-phosphate. Orotidine 5'-phosphate + Diphosphate <=> Orotate + 5-Phospho-alpha-D-ribose 1-diphosphate (R01870, EC 2.4.2.10). Catalysed by orotate phosphoribosyltransferase: LV780_01410.
6. Orotidine 5'-phosphate => UMP. Orotidine 5'-phosphate <=> UMP + CO2 (R00965, EC 4.1.1.23). Catalysed by orotidine-5'-phosphate decarboxylase: pyrF (LV780_13965).

[Pyridoxal phosphate biosynthesis, erythrose-4P => pyridoxal-P (module M00124, partly present)]
1. D-Erythrose 4-phosphate <=> 4-Phospho-D-erythronate. Reaction R01825. No gene is listed for this step.
2. 4-Phospho-D-erythronate <=> 2-Oxo-3-hydroxy-4-phosphobutanoate. Reaction R04210. No gene is listed for this step.
3. 2-Oxo-3-hydroxy-4-phosphobutanoate <=> O-Phospho-4-hydroxy-L-threonine. O-Phospho-4-hydroxy-L-threonine + 2-Oxoglutarate <=> 2-Oxo-3-hydroxy-4-phosphobutanoate + L-Glutamate (R05085, EC 2.6.1.52). Catalysed by phosphoserine aminotransferase: LV780_00040.
4. O-Phospho-4-hydroxy-L-threonine => 2-Amino-3-oxo-4-phosphonooxybutyrate. O-Phospho-4-hydroxy-L-threonine + NAD+ <=> 2-Amino-3-oxo-4-phosphonooxybutyrate + NADH + H+ (R05681, EC 1.1.1.262). Catalysed by 4-hydroxythreonine-4-phosphate dehydrogenase: pdxA (LV780_05225).
5. 2-Amino-3-oxo-4-phosphonooxybutyrate => 3-Amino-2-oxopropyl phosphate. 2-Amino-3-oxo-4-phosphonooxybutyrate <=> 3-Amino-2-oxopropyl phosphate + CO2 (R07406, EC 1.1.1.262). Catalysed by 4-hydroxythreonine-4-phosphate dehydrogenase: pdxA.
6. 3-Amino-2-oxopropyl phosphate => Pyridoxine phosphate. 3-Amino-2-oxopropyl phosphate + 1-Deoxy-D-xylulose 5-phosphate <=> Pyridoxine phosphate + Orthophosphate + 2 H2O (R05838, EC 2.6.99.2). Catalysed by pyridoxine 5-phosphate synthase: LV780_11820.
7. Pyridoxine phosphate => Pyridoxal phosphate. Pyridoxine phosphate + Oxygen <=> Hydrogen peroxide + Pyridoxal phosphate (R00278, EC 1.4.3.5). Catalysed by pyridoxamine 5'-phosphate oxidase: pdxH (LV780_04610).

[Pantothenate biosynthesis, valine/L-aspartate => pantothenate (module M00119, partly present)]
1. L-Valine <=> 3-Methyl-2-oxobutanoic acid. L-Valine + 2-Oxoglutarate <=> 3-Methyl-2-oxobutanoic acid + L-Glutamate (R01214, EC 2.6.1.42). Catalysed by branched-chain amino acid aminotransferase: LV780_10305, LV780_14100, LV780_14775.
2. 3-Methyl-2-oxobutanoic acid => 2-Dehydropantoate. 5,10-Methylenetetrahydrofolate + 3-Methyl-2-oxobutanoic acid + H2O <=> Tetrahydrofolate + 2-Dehydropantoate (R01226, EC 2.1.2.11). Catalysed by 3-methyl-2-oxobutanoate hydroxymethyltransferase: panB (LV780_11425).
3. 2-Dehydropantoate => (R)-Pantoate. (R)-Pantoate + NADP+ <=> 2-Dehydropantoate + NADPH + H+ (R02472, EC 1.1.1.169). Catalysed by 2-dehydropantoate 2-reductase: LV780_12665.
4. New starting compound: L-Aspartate => beta-Alanine. Reaction R00489. No gene is listed for this step.
5. (R)-Pantoate + beta-Alanine => Pantothenate. ATP + (R)-Pantoate + beta-Alanine <=> AMP + Diphosphate + Pantothenate (R02473, EC 6.3.2.1). Catalysed by pantoate--beta-alanine ligase: panC (LV780_11420).

[Further reactions]
* 4-Amino-2-methyl-5-(phosphooxymethyl)pyrimidine => 4-Amino-5-hydroxymethyl-2-methylpyrimidine diphosphate. ATP + 4-Amino-2-methyl-5-(phosphooxymethyl)pyrimidine <=> ADP + 4-Amino-5-hydroxymethyl-2-methylpyrimidine diphosphate (R04509, EC 2.7.4.7). Catalysed by hydroxymethylpyrimidine/phosphomethylpyrimidine kinase: thiD (LV780_02630).
* 4-Amino-5-hydroxymethyl-2-methylpyrimidine diphosphate + 2-(2-Carboxy-4-methylthiazol-5-yl)ethyl phosphate => Thiamin monophosphate. 4-Amino-5-hydroxymethyl-2-methylpyrimidine diphosphate + 2-(2-Carboxy-4-methylthiazol-5-yl)ethyl phosphate <=> Thiamin monophosphate + Diphosphate + CO2 (R10712, EC 2.5.1.3). Catalysed by thiamine-phosphate pyrophosphorylase: thiE (LV780_02625), LV780_16950.
* Demethylmenaquinol => Menaquinol. Demethylmenaquinol + S-Adenosyl-L-methionine <=> Menaquinol + S-Adenosyl-L-homocysteine (R09736, EC 2.1.1.163). Catalysed by demethylmenaquinone methyltransferase / 2-methoxy-6-polyprenyl-1,4-benzoquinol methylase: ubiE.
* 2-Polyprenyl-6-methoxyphenol => 2-Methoxy-6-all-trans-polyprenyl-1,4-benzoquinol. 2-Polyprenyl-6-methoxyphenol + Oxygen <=> 2-Methoxy-6-all-trans-polyprenyl-1,4-benzoquinol + H2O (R12658, EC 1.14.13.-). Catalysed by 2-octaprenyl-6-methoxyphenol hydroxylase: LV780_02995, LV780_13470.
* Coproporphyrin III => Fe-coproporphyrin III. Fe-coproporphyrin III + 2 H+ <=> Coproporphyrin III + Fe2+ (R11329, EC 4.99.1.9). Catalysed by protoporphyrin/coproporphyrin ferrochelatase: hemH.
* 3-Hydroxy-L-kynurenine => 3-Hydroxyanthranilate. 3-Hydroxy-L-kynurenine + H2O <=> 3-Hydroxyanthranilate + L-Alanine (R02668, EC 3.7.1.3). Catalysed by kynureninase: kynU (LV780_07175).
* Nicotinate D-ribonucleotide => Deamino-NAD+. ATP + Nicotinate D-ribonucleotide <=> Diphosphate + Deamino-NAD+ (R03005, EC 2.7.7.18). Catalysed by nicotinate-nucleotide adenylyltransferase: LV780_02140.
* Deamino-NAD+ => NAD+. ATP + Deamino-NAD+ + Ammonia <=> AMP + Diphosphate + NAD+ (R00189, EC 6.3.1.5). Catalysed by NAD+ synthase: LV780_07220.
* Glycine => 5-Aminolevulinate. Succinyl-CoA + Glycine <=> 5-Aminolevulinate + CoA + CO2 (R00830, EC 2.3.1.37). Catalysed by 5-aminolevulinate synthase: hemA (LV780_08195).
* D-Glucose 1-phosphate => UDP-glucose. UTP + D-Glucose 1-phosphate <=> Diphosphate + UDP-glucose (R00289, EC 2.7.7.9). Catalysed by UTP--glucose-1-phosphate uridylyltransferase: LV780_08680, galU (LV780_14285), LV780_20055.
* UDP-glucose => UDP-glucuronate. UDP-glucose + H2O + 2 NAD+ <=> UDP-glucuronate + 2 NADH + 2 H+ (R00286, EC 1.1.1.22). Catalysed by UDPglucose 6-dehydrogenase: LV780_02600, LV780_20060.
* Thiamine => Thiamin diphosphate. ATP + Thiamine <=> AMP + Thiamin diphosphate (R00619, EC 2.7.6.2). Catalysed by thiamine pyrophosphokinase: LV780_03660.
* 3-Aminopropanal => beta-Alanine. 3-Aminopropanal + NAD+ + H2O <=> beta-Alanine + NADH + H+ (R00904, EC 1.2.1.3). Catalysed by aldehyde dehydrogenase (NAD+): LV780_13405, LV780_19070.
* Chorismate => 4-Amino-4-deoxychorismate. Chorismate + L-Glutamine <=> 4-Amino-4-deoxychorismate + L-Glutamate (R01716, EC 2.6.1.85). Catalysed by para-aminobenzoate synthetase component I: LV780_01600.
* 4-Amino-4-deoxychorismate => 4-Aminobenzoate. 4-Amino-4-deoxychorismate <=> 4-Aminobenzoate + Pyruvate (R05553, EC 4.1.3.38). Catalysed by 4-amino-4-deoxychorismate lyase: LV780_01605.
* Phylloquinone => Phylloquinol. Phylloquinone + NADH + H+ <=> Phylloquinol + NAD+ (R03816, EC 1.6.5.2). Catalysed by NAD(P)H dehydrogenase (quinone): wrbA (LV780_07210).
* Heme => Heme O. Heme + H2O + trans,trans-Farnesyl diphosphate <=> Heme O + Diphosphate (R07411, EC 2.5.1.141). Catalysed by heme o synthase: cyoE (LV780_02795).
* Heme O => Heme A. Heme O + H2O + 2 Acceptor <=> Heme A + 2 Reduced acceptor (R07412, EC 1.17.99.9). Catalysed by heme a synthase: LV780_16935.
* GTP => 7,8-Dihydroneopterin 3'-triphosphate. GTP + H2O <=> 7,8-Dihydroneopterin 3'-triphosphate + Formate (R00424, EC 3.5.4.16). Catalysed by GTP cyclohydrolase IB: folE2 (LV780_02915).
* 4-Methyl-5-(2-phosphooxyethyl)thiazole + 4-Amino-5-hydroxymethyl-2-methylpyrimidine diphosphate => Thiamin monophosphate. 4-Amino-5-hydroxymethyl-2-methylpyrimidine diphosphate + 4-Methyl-5-(2-phosphooxyethyl)thiazole <=> Diphosphate + Thiamin monophosphate (R03223, EC 2.5.1.3). Catalysed by thiamine-phosphate pyrophosphorylase: thiE, LV780_16950.
* Menaquinone => Menaquinol. Menaquinone + H+ + NADH <=> Menaquinol + NAD+ (R02964, EC 1.6.5.2). Catalysed by NAD(P)H dehydrogenase (quinone): wrbA.
* NAD+ => NADP+. ATP + NAD+ <=> ADP + NADP+ (R00104, EC 2.7.1.23). Catalysed by NAD+ kinase: LV780_01555.
* Dihydrofolate <=> Folate. Dihydrofolate + NAD+ <=> Folate + NADH + H+ (R02235, EC 1.5.1.3). Catalysed by dihydrofolate reductase: LV780_03520.
* Folate => Tetrahydrofolate. Tetrahydrofolate + 2 NAD+ <=> Folate + 2 NADH + 2 H+ (R00937, EC 1.5.1.3). Catalysed by dihydrofolate reductase: LV780_03520.
* Tetrahydrofolate <=> THF-L-glutamate. ATP + Tetrahydrofolate + L-Glutamate <=> ADP + Orthophosphate + THF-L-glutamate (R00942, EC 6.3.2.17). Catalysed by dihydrofolate synthase / folylpolyglutamate synthase: LV780_12945.
* Folate => Tetrahydrofolate. Tetrahydrofolate + 2 NADP+ <=> Folate + 2 NADPH + 2 H+ (R00940, EC 1.5.1.3). Catalysed by dihydrofolate reductase: LV780_03520.
* Dihydrofolate <=> Folate. Dihydrofolate + NADP+ <=> Folate + NADPH + H+ (R02236, EC 1.5.1.3). Catalysed by dihydrofolate reductase: LV780_03520.
* UDP-glucuronate <=> UDP-D-galacturonate (R01385, EC 5.1.3.6). Catalysed by UDP-glucuronate 4-epimerase: LV780_19775, LV780_20065.
* 4-Amino-5-hydroxymethyl-2-methylpyrimidine => 4-Amino-2-methyl-5-(phosphooxymethyl)pyrimidine. ATP + 4-Amino-5-hydroxymethyl-2-methylpyrimidine <=> ADP + 4-Amino-2-methyl-5-(phosphooxymethyl)pyrimidine (R03471, EC 2.7.1.49). Catalysed by hydroxymethylpyrimidine/phosphomethylpyrimidine kinase: thiD.
* 5-(2-Hydroxyethyl)-4-methylthiazole => 4-Methyl-5-(2-phosphooxyethyl)thiazole. ATP + 5-(2-Hydroxyethyl)-4-methylthiazole <=> ADP + 4-Methyl-5-(2-phosphooxyethyl)thiazole (R04448, EC 2.7.1.50). Catalysed by hydroxyethylthiazole kinase: thiM (LV780_02620).
* Enzyme N6-(dihydrolipoyl)lysine <=> Enzyme N6-(lipoyl)lysine. Enzyme N6-(dihydrolipoyl)lysine + NAD+ <=> Enzyme N6-(lipoyl)lysine + NADH + H+ (R07618, EC 1.8.1.4). Catalysed by dihydrolipoyl dehydrogenase: lpdA (LV780_00375), lpdA (LV780_08110).
* L-Methionine => S-Adenosyl-L-methionine. Orthophosphate + Diphosphate + S-Adenosyl-L-methionine <=> ATP + L-Methionine + H2O (R00177, EC 2.5.1.6). Catalysed by S-adenosylmethionine synthetase: metK (LV780_16285).
* Nicotinamide => Nicotinate. Nicotinamide + H2O <=> Nicotinate + Ammonia (R01268, EC 3.5.1.19). Catalysed by nicotinamidase/pyrazinamidase: pncA (LV780_00125).
* Nicotinate => Nicotinate D-ribonucleotide. Nicotinate D-ribonucleotide + Diphosphate + ADP + Orthophosphate <=> Nicotinate + 5-Phospho-alpha-D-ribose 1-diphosphate + ATP + H2O + H+ (R01724, EC 6.3.4.21). Catalysed by nicotinate phosphoribosyltransferase: pncB (LV780_00120).
* Cob(I)alamin => Cobamide coenzyme. ATP + Cob(I)alamin <=> Triphosphate + Cobamide coenzyme (R01492, EC 2.5.1.17). Catalysed by cob(I)alamin adenosyltransferase: LV780_11725; cob(I)alamin adenosyltransferase: cobO.
* L-Cysteine => [Enzyme]-S-sulfanylcysteine. [Enzyme]-cysteine + L-Cysteine <=> [Enzyme]-S-sulfanylcysteine + L-Alanine (R07460, EC 2.8.1.7). Catalysed by cysteine desulfurase: nifS (LV780_05930), LV780_10750.
* Reduced FMN => Dimethylbenzimidazole. Reduced FMN + Oxygen <=> Dimethylbenzimidazole + D-Erythrose 4-phosphate + H2O (R09083, EC 1.13.11.79). Catalysed by 5,6-dimethylbenzimidazole synthase: bluB (LV780_17765).
* 7,8-Dihydrobiopterin => Tetrahydrobiopterin. Tetrahydrobiopterin + NADP+ <=> 7,8-Dihydrobiopterin + NADPH + H+ (R11765, EC 1.5.1.3). Catalysed by dihydrofolate reductase: LV780_03520.
* THF-polyglutamate <=> THF-polyglutamate. ATP + THF-polyglutamate(n) + L-Glutamate <=> ADP + Orthophosphate + THF-polyglutamate(n+1) (R04241, EC 6.3.2.17). Catalysed by dihydrofolate synthase / folylpolyglutamate synthase: LV780_12945.

[Other genes on the map]
* LV780_10870: SCP2 sterol-binding domain-containing protein [K24843]

[Modules complete in this genome]
* Adenine ribonucleotide biosynthesis, IMP => ADP,ATP (M00049)
* Pyrimidine ribonucleotide biosynthesis, UMP => UDP/UTP,CDP/CTP (M00052)
* C1-unit interconversion, prokaryotes (M00140)
* Glutathione biosynthesis, glutamate => glutathione (M00118)
* Coenzyme A biosynthesis, pantothenate => CoA (M00120)
* Lipoic acid biosynthesis, plants and bacteria, octanoyl-ACP => dihydrolipoyl-E2/H (M00881)
* Molybdenum cofactor biosynthesis, GTP => molybdenum cofactor (M00880)
